A KEGG organism pathway
Organism: Pseudarthrobacter sp. So.54 (Prokaryotes > Bacteria > Actinomycetota > Pseudarthrobacter)
The steps and any description are KEGG's general ones. This genome's genes are matched to them by orthology.
Only part of this genome's gene assignments is listed here.

[Reaction sequence 1 (genes listed for only part of it)]
(1) Octanoyl-[acp] => [Lipoyl-carrier protein E2]-N6-octanoyl-L-lysine. Octanoyl-[acp] + Lipoyl-carrier protein E2 <=> [Lipoyl-carrier protein E2]-N6-octanoyl-L-lysine + Acyl-carrier protein (R12427, EC 2.3.1.181). Catalysed by lipoyl(octanoyl) transferase: lipB (ACOM2C_00530).
(2) [Lipoyl-carrier protein E2]-N6-octanoyl-L-lysine => Enzyme N6-(dihydrolipoyl)lysine. Reaction R12423.
(3) From the substrate of step 1: Octanoyl-[acp] => [Glycine cleavage system H]-N6-octanoyl-L-lysine. Octanoyl-[acp] + Glycine cleavage system H <=> [Glycine cleavage system H]-N6-octanoyl-L-lysine + Acyl-carrier protein (R12428, EC 2.3.1.181). Catalysed by lipoyl(octanoyl) transferase: lipB.
(4) [Glycine cleavage system H]-N6-octanoyl-L-lysine => Dihydrolipoylprotein. Reaction R12424.

[Further reactions]
[Dihydrolipoyllysine-residue acetyltransferase] S-acetyldihydrolipoyllysine => Acetyl-CoA + Enzyme N6-(dihydrolipoyl)lysine. Acetyl-CoA + Enzyme N6-(dihydrolipoyl)lysine <=> CoA + [Dihydrolipoyllysine-residue acetyltransferase] S-acetyldihydrolipoyllysine (R02569, EC 2.3.1.12). Catalysed by pyruvate dehydrogenase E2 component (dihydrolipoyllysine-residue acetyltransferase): sucB (ACOM2C_00565).
Enzyme N6-(dihydrolipoyl)lysine <=> Enzyme N6-(lipoyl)lysine. Enzyme N6-(dihydrolipoyl)lysine + NAD+ <=> Enzyme N6-(lipoyl)lysine + NADH + H+ (R07618, EC 1.8.1.4). Catalysed by dihydrolipoyl dehydrogenase: lpdA (ACOM2C_00570).
Dihydrolipoylprotein <=> Lipoylprotein. Dihydrolipoylprotein + NAD+ <=> Lipoylprotein + NADH + H+ (R03815, EC 1.8.1.4). Catalysed by dihydrolipoyl dehydrogenase: lpdA.
Links Thiamin diphosphate + 3-Methyl-2-oxobutanoic acid and 2-Methyl-1-hydroxypropyl-ThPP. 3-Methyl-2-oxobutanoic acid + Thiamin diphosphate <=> 2-Methyl-1-hydroxypropyl-ThPP + CO2 (R07599, EC 1.2.4.4). Catalysed by 2-oxoisovalerate dehydrogenase E1 component subunit alpha: ACOM2C_05970, pdhA (ACOM2C_18865).
Links 2-Methyl-1-hydroxypropyl-ThPP + Enzyme N6-(lipoyl)lysine and Thiamin diphosphate + [Dihydrolipoyllysine-residue (2-methylpropanoyl)transferase] S-(2-methylpropanoyl)dihydrolipoyllysine. 2-Methyl-1-hydroxypropyl-ThPP + Enzyme N6-(lipoyl)lysine <=> [Dihydrolipoyllysine-residue (2-methylpropanoyl)transferase] S-(2-methylpropanoyl)dihydrolipoyllysine + Thiamin diphosphate (R07600, EC 1.2.4.4). Catalysed by 2-oxoisovalerate dehydrogenase E1 component subunit alpha: ACOM2C_05970, pdhA.
Links Thiamin diphosphate + 4-Methyl-2-oxopentanoate and 3-Methyl-1-hydroxybutyl-ThPP. 4-Methyl-2-oxopentanoate + Thiamin diphosphate <=> 3-Methyl-1-hydroxybutyl-ThPP + CO2 (R07601, EC 1.2.4.4). Catalysed by 2-oxoisovalerate dehydrogenase E1 component subunit alpha: ACOM2C_05970, pdhA.
Links 3-Methyl-1-hydroxybutyl-ThPP + Enzyme N6-(lipoyl)lysine and Thiamin diphosphate + [Dihydrolipoyllysine-residue (2-methylpropanoyl)transferase] S-(3-methylbutanoyl)dihydrolipoyllysine. 3-Methyl-1-hydroxybutyl-ThPP + Enzyme N6-(lipoyl)lysine <=> [Dihydrolipoyllysine-residue (2-methylpropanoyl)transferase] S-(3-methylbutanoyl)dihydrolipoyllysine + Thiamin diphosphate (R07602, EC 1.2.4.4). Catalysed by 2-oxoisovalerate dehydrogenase E1 component subunit alpha: ACOM2C_05970, pdhA.
Links Thiamin diphosphate + (S)-3-Methyl-2-oxopentanoic acid and 2-Methyl-1-hydroxybutyl-ThPP. (S)-3-Methyl-2-oxopentanoic acid + Thiamin diphosphate <=> 2-Methyl-1-hydroxybutyl-ThPP + CO2 (R07603, EC 1.2.4.4). Catalysed by 2-oxoisovalerate dehydrogenase E1 component subunit alpha: ACOM2C_05970, pdhA.
Links 2-Methyl-1-hydroxybutyl-ThPP + Enzyme N6-(lipoyl)lysine and Thiamin diphosphate + [Dihydrolipoyllysine-residue (2-methylpropanoyl)transferase] S-(2-methylbutanoyl)dihydrolipoyllysine. 2-Methyl-1-hydroxybutyl-ThPP + Enzyme N6-(lipoyl)lysine <=> [Dihydrolipoyllysine-residue (2-methylpropanoyl)transferase] S-(2-methylbutanoyl)dihydrolipoyllysine + Thiamin diphosphate (R07604, EC 1.2.4.4). Catalysed by 2-oxoisovalerate dehydrogenase E1 component subunit alpha: ACOM2C_05970, pdhA.

[Other genes on the map]
gcvH (ACOM2C_00190): glycine cleavage system H protein [K02437]
gcvH (ACOM2C_15965): glycine cleavage system H protein [K02437]

Name of this pathway: Lipoic acid metabolism - Pseudarthrobacter sp. So.54
KEGG pathway psso00785
Class: Metabolism > Metabolism of cofactors and vitamins
